One subsystem of AAA028E20_SEED_model (joshamilton/Hamilton_acI_2017), a genome-scale metabolic model of an organism or community that the file does not name: 6 reactions and 4 genes.
The model file names no subsystems; reactions are grouped by the subsystem or pathway that their identifiers have in BiGG, VMH, KEGG or MetaCyc, so a group may be only a fragment of its pathway.

1. 5-amino-6-(5-phosphoribitylamino)uracil:NADP+ 1'-oxidoreductase, EC 1.1.1.193
   5-Amino-6--5-phosphoribitylaminouracil + NADP <-> H+ + 5-Amino-6--5-phosphoribosylaminouracil + NADPH  (cytosol_0)
   Genes: AAA028E20_CDS_974

2. GTP 7,8-8,9-dihydrolase (pyrophosphate-forming), EC 3.5.4.25
   3 H2O + GTP -> 2,5-Diamino-6-(5'-phosphoribosylamino)-4-pyrimidineone + H+ + PPi + Formate  (cytosol_0)
   Genes: AAA028E20_CDS_972

3. 2,5-Diamino-6-hydroxy-4-(5-phosphoribosylamino)-pyrimidine, EC 3.5.4.26
   2,5-Diamino-6-(5'-phosphoribosylamino)-4-pyrimidineone + H+ + H2O -> 5-Amino-6--5-phosphoribosylaminouracil + NH3  (cytosol_0)
   Genes: AAA028E20_CDS_974 and AAA028E20_CDS_974

4. 3,4-Dihydroxy-2-butanone 4-phosphate synthase, EC 4.1.99.12
   D-Ribulose5-phosphate -> H+ + 3-4-dihydroxy-2-butanone4-phosphate + Formate  (cytosol_0)
   Genes: AAA028E20_CDS_972 and AAA028E20_CDS_972

5. 6,7-Dimethyl-8-(1-D-ribityl)lumazine:6,7-dimethyl-8-(1-D-ribityl), EC 2.5.1.9
   4--1-D-Ribitylamino-5-aminouracil + 3-4-dihydroxy-2-butanone4-phosphate <-> 6-7-Dimethyl-8--1-D-ribityllumazine + H+ + 2 H2O + Phosphate  (cytosol_0)
   Genes: AAA028E20_CDS_971

6. 6,7-Dimethyl-8-(1-D-ribityl)lumazine:6,7-dimethyl-8-(1-D-ribityl), EC 2.5.1.9
   2 6-7-Dimethyl-8--1-D-ribityllumazine -> 4--1-D-Ribitylamino-5-aminouracil + Riboflavin  (cytosol_0)
   Genes: AAA028E20_CDS_973

Subsystem: Riboflavin metabolism